One subsystem of Mergem of iABA974 (mergem v1.1.0) (AzizBenA/iABA974_SoF1_GEM), a genome-scale metabolic model of an organism or community that the file does not name: 8 reactions and 5 genes.
The model file names no subsystems; reactions are grouped by the subsystem or pathway that their identifiers have in BiGG, VMH, KEGG or MetaCyc, so a group may be only a fragment of its pathway.

- AMP + Inorganic triphosphate <-> ADP + Diphosphate in the cytosol. Adenylate kinase (Inorganic triphosphate) (EC 2.7.4.3), encoded by AAFOLC_13950.
- ATP + Ammonium + UTP -> ADP + CTP + 2 H+ + Phosphate in the cytosol. CTP synthase  NH3 (EC 6.3.4.2), encoded by AAFOLC_15605.
- ATP + Deoxyribose -> 2-Deoxy-D-ribose 5-phosphate + ADP + H+ in the cytosol. Deoxyribokinase (EC 2.7.1.15, 2.7.1.229), no gene assigned.
- ATP + Deoxyuridine -> ADP + DUMP + H+ in the cytosol. Deoxyuridine kinase (ATP:Deoxyuridine) (EC 2.7.1.21, 2.7.1.145), no gene assigned.
- Deoxyuridine + Phosphate <-> 2-Deoxy-D-ribose 1-phosphate + Uracil in the cytosol. Deoxyuridine phosphorylase (EC 2.4.2.1, 2.4.2.23, 2.4.2.3, 2.4.2.4, 2.4.2.2), no gene assigned.
- ATP + L-Glutamate + TRNA (Glu) -> AMP + L-Glutamyl-tRNA(Glu) + Diphosphate in the cytosol. Glutamyl-tRNA synthetase (EC 6.1.1.17, 6.1.1.24), encoded by AAFOLC_18375.
- 5-Methylcytosine + H2O + H+ -> Ammonium + Thymine in the cytosol. 5-Methylcytosine aminohydrolase (EC 3.5.4.1), encoded by AAFOLC_06610.
- Cytidine + ITP -> CMP + IDP + H+ in the cytosol. ITP cytidine 5'-phosphotransferase (EC 2.7.1.48), encoded by AAFOLC_19255.

Genes: AAFOLC_13950, AAFOLC_15605, AAFOLC_18375, AAFOLC_06610, AAFOLC_19255

Subsystem: Nucleotide Metabolism